One subsystem of blankName (QuantitativeBiology/ai-hackathon-humangem), a genome-scale metabolic model of Homo sapiens: 20 reactions and 13 genes.

reaction | equation | compartment | EC | gene rule | PMID
Phytanate:CoA ligase (AMP-forming) | ATP + CoA + (3R)-phytanic acid → AMP + (3R)-phytanoyl-CoA + PPi | cytosol | 6.2.1.24, 6.2.1.3 | SLC27A2 | 11356164, 11356164
Phytanate:CoA ligase (AMP-forming) | ATP + CoA + (3R)-phytanic acid → AMP + (3R)-phytanoyl-CoA + PPi | peroxisome | 6.2.1.24 | SLC27A2 | 11356164, 11356164, 10198260, 11591435
phytanoyl-CoA, 2-oxoglutarate:oxygen oxidoreductase (2-hydroxylating) | AKG + O2 + (3R)-phytanoyl-CoA → (3R)-2-hydroxyphytanoyl-CoA + CO2 + succinate | peroxisome | 1.14.11.18 | PHYH | 8954107, 8954107, 16186124, 11555634
MAR03486 | (3R)-2-hydroxyphytanoyl-CoA → formyl-CoA + (2R)-pristanal | peroxisome | 4.1.-.- | HACL1 | 10468558, 10468558, 9166898
MAR03488 | H2O + NAD+ + (2R)-pristanal → (2R)-pristanic acid + 2 H+ + NADH | peroxisome | 1.14.11.18 | PHYH | 9662422, 9662422, 11356164, 11356164
MAR03493 | (2R)-pristanic acid + ATP + CoA → (2R)-pristanoyl-CoA + AMP + PPi | peroxisome | 6.2.1.- | SLC27A2 | 11356164, 11356164, 10198260
MAR03491 | (2R)-pristanoyl-CoA ⇌ (2S)-pristanoyl-CoA | peroxisome | 5.1.99.4 | AMACR | 11060344, 11060359, 7649182
MAR03498 | (2S)-pristanoyl-CoA + FAD → FADH2 + trans-2,3-dehydropristanoyl-CoA | peroxisome | 1.3.3.6 | ACOX3 or ACOX1 | 11356164, 9271077, 11356164, 8387517, 8943006, 15599942
MAR03501 | H2O + trans-2,3-dehydropristanoyl-CoA → 3-hydroxypristanoyl-CoA | peroxisome | 4.2.1.17 | HADHA and EHHADH and ECI1 and ECI2 | 11060359, 16385454, 8902629, 9089413
MAR03503 | 3-hydroxypristanoyl-CoA + NAD+ → 3-ketopristanoyl-CoA + H+ + NADH | peroxisome | 1.1.1.35, 1.1.1.211 | ACAA1 and EHHADH and HSD17B4 | 11060359, 16385454, 8902629, 9089413
4,8,12-trimethyltridecanoyl-CoA:propanoyl-CoA C2-4,8,12-trimethyltridecanoyltransferase | 3-ketopristanoyl-CoA + CoA → 4,8,12-trimethyltridecanoyl-CoA + propanoyl-CoA | peroxisome | 2.3.1.154 | ACAA1 and MYO5B | 10706581, 16685654
MAR03506 | 4,8,12-trimethyltridecanoyl-CoA + FAD → (4R,8R,12R)-trimethyl-(2E)-tridecenoyl-CoA + FADH2 | peroxisome | 1.3.3.6 | ACOX3 or ACOX1 | 11356164, 9271077, 11356164, 9271077, 9469587
MAR03508 | (4R,8R,12R)-trimethyl-(2E)-tridecenoyl-CoA + H2O → 3(R)-hydroxy-(4R,8R,12R)-trimethyl-tridecanoyl-CoA | peroxisome | 4.2.1.17 | HADHA and EHHADH and ECI1 and ECI2 | 11060359, 11060359
MAR03509 | 3(R)-hydroxy-(4R,8R,12R)-trimethyl-tridecanoyl-CoA + NAD+ → 3-oxo-(4R,8R,12R)-trimethyl-tridecanoyl-CoA + H+ + NADH | peroxisome | 1.1.1.35, 1.1.1.211 | ACAA1 and EHHADH and HSD17B4 | 11060359, 11060359
MAR03510 | 3-oxo-(4R,8R,12R)-trimethyl-tridecanoyl-CoA + CoA → (2R,6R,10R)-trimethyl-hendecanoyl-CoA + acetyl-CoA | peroxisome | 2.3.1.16 | ACAA1 and MYO5B | 11060359, 11060359
MAR03511 | (2R,6R,10R)-trimethyl-hendecanoyl-CoA → (2S,6R,10R)-trimethyl-hendecanoyl-CoA | peroxisome | 5.1.99.4 | AMACR | 11060359, 11060359
MAR03512 | (2S,6R,10R)-trimethyl-hendecanoyl-CoA + FAD → (2S,6R,10R)-trimethyl-(2E)-hendecenoyl-CoA + FADH2 | peroxisome | 1.3.3.6 | ACOX3 or ACOX1 | 11356164, 9271077, 11356164, 9271077
MAR03513 | (2S,6R,10R)-trimethyl-(2E)-hendecenoyl-CoA + H2O → 3(R)-hydroxy-(2S,6R,10)-trimethyl-hendecanoyl-CoA | peroxisome | 4.2.1.17 | HADHA and EHHADH and ECI1 and ECI2 | 11060359, 11060359
MAR03514 | 3(R)-hydroxy-(2S,6R,10)-trimethyl-hendecanoyl-CoA + NAD+ → 3-oxo-(2S,6R,10R)-trimethyl-hendecanoyl-CoA + H+ + NADH | peroxisome | 1.1.1.35, 1.1.1.211 | ACAA1 and EHHADH and HSD17B4 | 11060359, 11060359
MAR03515 | 3-oxo-(2S,6R,10R)-trimethyl-hendecanoyl-CoA + CoA → 4(R),8-dimethyl-nonanoyl-CoA + propanoyl-CoA | peroxisome | 2.3.1.154 | ACAA1 and MYO5B | 11060359, 11060359

Genes: SLC27A2, PHYH, HACL1, AMACR, ACOX3, ACOX1, HADHA, EHHADH, ECI1, ECI2, ACAA1, HSD17B4, MYO5B

Subsystem: Beta oxidation of phytanic acid (peroxisomal)